Cardiolipin Biosynthesis CL(i-12:0/17:0/18:2(9Z,11Z)/a-25:0) (SMP0665176)

Organism: Rattus norvegicus
Category: Metabolite Pathway / Metabolic
Propagated by homology from SMP0224667

Description
Cardiolipin (CL) is an important component of the inner mitochondrial membrane where it constitutes about 20% of the total lipid composition. It is essential for the optimal function of numerous enzymes that are involved in mitochondrial energy metabolism (Wikipedia). Cardiolipin biosynthesis occurs mainly in the mitochondria, but there also exists an alternative synthesis route for CDP-diacylglycerol that takes place in the endoplasmic reticulum. This second route may supplement this pathway. All membrane-localized enzymes are coloured dark green in the image. First, dihydroxyacetone phosphate (or glycerone phosphate) from glycolysis is used by the cytosolic enzyme glycerol-3-phosphate dehydrogenase [NAD(+)] to synthesize sn-glycerol 3-phosphate. Second, the mitochondrial outer membrane enzyme glycerol-3-phosphate acyltransferase esterifies an acyl-group to the sn-1 position of sn-glycerol 3-phosphate to form 1-acyl-sn-glycerol 3-phosphate (lysophosphatidic acid or LPA). Third, the enzyme 1-acyl-sn-glycerol-3-phosphate acyltransferase converts LPA into phosphatidic acid (PA or 1,2-diacyl-sn-glycerol 3-phosphate) by esterifying an acyl-group to the sn-2 position of the glycerol backbone. PA is then transferred to the inner mitochondrial membrane to continue cardiolipin synthesis. Fourth, magnesium-dependent phosphatidate cytidylyltransferase catalyzes the conversion of PA into CDP-diacylglycerol. Fifth, CDP-diacylglycerol--glycerol-3-phosphate 3-phosphatidyltransferase synthesizes phosphatidylglycerophosphate (PGP). Sixth, phosphatidylglycerophosphatase and protein-tyrosine phosphatase dephosphorylates PGP to form phosphatidylglycerol (PG). Last, cardiolipin synthase catalyzes the synthesis of cardiolipin by transferring a phosphatidyl group from a second CDP-diacylglycerol to PG. It requires a divalent metal cation cofactor.

References
PMID 15057822, PMID 22673903, PMID 15489334, PMID 15632090